AGORA2 Escherichia coli 2871950: Transport, periplasmatic (part 4 of 6)
Organism: Escherichia coli 2871950
1152 reactions.

reaction | equation | compartment | EC | gene rule | PMID
GLYBabcpp: Glycine betaine transport via ABC system, periplasmatic | ATP [cytosol] + glycine betaine [periplasm] + H2O [cytosol] -> ADP [cytosol] + glycine betaine [cytosol] + H+ [cytosol] + phosphate [cytosol] | several | - | - | -
GLYBt2rpp: Glycine betaine transport via proton symport, reversible, periplasmatic | glycine betaine [periplasm] + H+ [periplasm] <-> glycine betaine [cytosol] + H+ [cytosol] | several | - | - | -
GLYC3Ptex: Glycerol 3-phosphate diffusion extracellular to periplasm | Glycerol 3-phosphate [extracellular space] <-> Glycerol 3-phosphate [periplasm] | several | - | - | -
GLYC3Pabcpp: sn-Glycerol 3-phosphate transport via ABC system, periplasmatic | ATP [cytosol] + Glycerol 3-phosphate [periplasm] + H2O [cytosol] -> ADP [cytosol] + Glycerol 3-phosphate [cytosol] + H+ [cytosol] + phosphate [cytosol] | several | 3.6.3.20 | - | -
GLYC3Ptipp: glycerol-3-phosphate transport in via proton symport irreversible, periplasmatic | Glycerol 3-phosphate [periplasm] + H+ [periplasm] -> Glycerol 3-phosphate [cytosol] + H+ [cytosol] | several | - | - | -
GLYCLTtex: glycolate diffusion extracellular to periplasm | glycolate [extracellular space] <-> glycolate [periplasm] | several | - | - | -
GLYCLTt2rpp: glycolate transport via proton symport, reversible, periplasmatic | glycolate [periplasm] + H+ [periplasm] <-> glycolate [cytosol] + H+ [cytosol] | several | - | - | -
GLYCYStex: Gly-Cys diffusion extracellular to periplasm | Gly-Cys [extracellular space] <-> Gly-Cys [periplasm] | several | - | - | -
GLYCYSabcpp: Gly-Cys ABC transporter, periplasmatic | ATP [cytosol] + Gly-Cys [periplasm] + H2O [cytosol] -> ADP [cytosol] + Gly-Cys [cytosol] + H+ [cytosol] + phosphate [cytosol] | several | - | - | -
GLYCtex: Glycerol diffusion extracellular to periplasm | Glycerol [extracellular space] <-> Glycerol [periplasm] | several | - | - | -
GLYCtpp: Glycerol Transport via Channel, periplasmatic | Glycerol [cytosol] <-> Glycerol [periplasm] | several | - | - | -
GLYGLNtex: Glycyl-L-glutamine diffusion extracellular to periplasm | Glycyl-L-glutamine [extracellular space] <-> Glycyl-L-glutamine [periplasm] | several | - | - | -
GLYGLNabcpp: Glycyl-L-glutamine transport via ABC system, periplasmatic | ATP [cytosol] + Glycyl-L-glutamine [periplasm] + H2O [cytosol] -> ADP [cytosol] + Glycyl-L-glutamine [cytosol] + H+ [cytosol] + phosphate [cytosol] | several | - | - | -
GLYGLUtex: Glycyl-L-glutamate diffusion extracellular to periplasm | Glycyl-L-glutamate [extracellular space] <-> Glycyl-L-glutamate [periplasm] | several | - | - | -
GLYGLUabcpp: Glycyl-L-glutamate transport via ABC system, periplasmatic | ATP [cytosol] + Glycyl-L-glutamate [periplasm] + H2O [cytosol] -> ADP [cytosol] + Glycyl-L-glutamate [cytosol] + H+ [cytosol] + phosphate [cytosol] | several | - | - | -
GLYLEUtex: Glycylleucine diffusion extracellular to periplasm | Glycylleucine [extracellular space] <-> Glycylleucine [periplasm] | several | - | - | -
GLYLEUPEPT1tcpp: Transport of Glycylleucine by the Apical Pept1 Amino Acid Transporters, periplasmatic | Glycylleucine [periplasm] + H+ [periplasm] -> Glycylleucine [cytosol] + H+ [cytosol] | several | - | - | -
GLYMETtex: Glycyl-L-methionine diffusion extracellular to periplasm | Glycyl-L-methionine [extracellular space] <-> Glycyl-L-methionine [periplasm] | several | - | - | -
GLYMETabcpp: Glycyl-L-methionine transport via ABC system, periplasmatic | ATP [cytosol] + Glycyl-L-methionine [periplasm] + H2O [cytosol] -> ADP [cytosol] + Glycyl-L-methionine [cytosol] + H+ [cytosol] + phosphate [cytosol] | several | - | - | -
GLYPHEtex: Glycylphenylalanine diffusion extracellular to periplasm | Glycylphenylalanine [extracellular space] <-> Glycylphenylalanine [periplasm] | several | - | - | -
GLYPHEabcpp: Glycyl-L-phenylalanine transport via ABC system, periplasmatic | ATP [cytosol] + Glycylphenylalanine [periplasm] + H2O [cytosol] -> ADP [cytosol] + Glycylphenylalanine [cytosol] + H+ [cytosol] + phosphate [cytosol] | several | - | - | -
GLYPROtex: Glycylproline diffusion extracellular to periplasm | Glycylproline [extracellular space] <-> Glycylproline [periplasm] | several | - | - | -
GLYPROabcpp: Glycyl-L-proline transport via ABC system, periplasmatic | ATP [cytosol] + Glycylproline [periplasm] + H2O [cytosol] -> ADP [cytosol] + Glycylproline [cytosol] + H+ [cytosol] + phosphate [cytosol] | several | - | - | -
GLYTYRtex: Glycyl-L-tyrosine diffusion extracellular to periplasm | Glycyl-L-tyrosine [extracellular space] <-> Glycyl-L-tyrosine [periplasm] | several | - | - | -
GLYTYRabcpp: Glycyl-L-tyrosine transport via ABC system, periplasmatic | ATP [cytosol] + Glycyl-L-tyrosine [periplasm] + H2O [cytosol] -> ADP [cytosol] + Glycyl-L-tyrosine [cytosol] + H+ [cytosol] + phosphate [cytosol] | several | - | - | -
GLYtex: Glycine diffusion extracellular to periplasm | Glycine [extracellular space] <-> Glycine [periplasm] | several | - | - | -
GLYt2rpp: Glycine Reversible Transport via Proton Symport, periplasmatic | Glycine [periplasm] + H+ [periplasm] <-> Glycine [cytosol] + H+ [cytosol] | several | - | - | -
GMFL_GLCtex: Gemfibrozil 1-O-Beta-Glucuronide diffusion extracellular to periplasm | Gemfibrozil 1-O-Beta-Glucuronide [extracellular space] <-> Gemfibrozil 1-O-Beta-Glucuronide [periplasm] | several | - | - | -
GMFL_GLCt2pp: Glucuronate transport in via proton symport Gemfibrozil 1-O-Beta-Glucuronide, periplasmatic | Gemfibrozil 1-O-Beta-Glucuronide [periplasm] + H+ [periplasm] -> Gemfibrozil 1-O-Beta-Glucuronide [cytosol] + H+ [cytosol] | several | - | - | -
GMFL_MIII_GLCtex: M3 Glucuronide diffusion extracellular to periplasm | M3 Glucuronide [extracellular space] <-> M3 Glucuronide [periplasm] | several | - | - | -
GMFL_MIII_GLCt2pp: Glucuronate transport in via proton symport M3 Glucuronide, periplasmatic | M3 Glucuronide [periplasm] + H+ [periplasm] -> M3 Glucuronide [cytosol] + H+ [cytosol] | several | - | - | -
GMFL_MIIItepp: beta-glucuronidase reaction product export Gemfibrozil M3 (Benzoic Acid Metabolite), periplasmatic | Gemfibrozil M3 (Benzoic Acid Metabolite) [cytosol] -> Gemfibrozil M3 (Benzoic Acid Metabolite) [periplasm] | several | - | - | -
GMFL_MIIItex: Gemfibrozil M3 (Benzoic Acid Metabolite) diffusion extracellular to periplasm | Gemfibrozil M3 (Benzoic Acid Metabolite) [extracellular space] <-> Gemfibrozil M3 (Benzoic Acid Metabolite) [periplasm] | several | - | - | -
GMFL_MII_GLCtex: M2 Glucuronide diffusion extracellular to periplasm | M2 Glucuronide [extracellular space] <-> M2 Glucuronide [periplasm] | several | - | - | -
GMFL_MII_GLCt2pp: Glucuronate transport in via proton symport M2 Glucuronide, periplasmatic | M2 Glucuronide [periplasm] + H+ [periplasm] -> M2 Glucuronide [cytosol] + H+ [cytosol] | several | - | - | -
GMFL_MIItepp: beta-glucuronidase reaction product export Gemfibrozil M2 (Benzyl Alcohol Metabolite), periplasmatic | Gemfibrozil M2 (Benzyl Alcohol Metabolite) [cytosol] -> Gemfibrozil M2 (Benzyl Alcohol Metabolite) [periplasm] | several | - | - | -
GMFL_MIItex: Gemfibrozil M2 (Benzyl Alcohol Metabolite) diffusion extracellular to periplasm | Gemfibrozil M2 (Benzyl Alcohol Metabolite) [extracellular space] <-> Gemfibrozil M2 (Benzyl Alcohol Metabolite) [periplasm] | several | - | - | -
GMFL_MI_GLCtex: M1 Glucuronide diffusion extracellular to periplasm | M1 Glucuronide [extracellular space] <-> M1 Glucuronide [periplasm] | several | - | - | -
GMFL_MI_GLCt2pp: Glucuronate transport in via proton symport M1 Glucuronide, periplasmatic | M1 Glucuronide [periplasm] + H+ [periplasm] -> M1 Glucuronide [cytosol] + H+ [cytosol] | several | - | - | -
GMFL_MItepp: beta-glucuronidase reaction product export Gemfibrozil M1 (4-Ring Hydroxylated Metabolite), periplasmatic | Gemfibrozil M1 (4-Ring Hydroxylated Metabolite) [cytosol] -> Gemfibrozil M1 (4-Ring Hydroxylated Metabolite) [periplasm] | several | - | - | -
GMFL_MItex: Gemfibrozil M1 (4-Ring Hydroxylated Metabolite) diffusion extracellular to periplasm | Gemfibrozil M1 (4-Ring Hydroxylated Metabolite) [extracellular space] <-> Gemfibrozil M1 (4-Ring Hydroxylated Metabolite) [periplasm] | several | - | - | -
GMFLtepp: beta-glucuronidase reaction product export Gemfibrozil, periplasmatic | Gemfibrozil [cytosol] -> Gemfibrozil [periplasm] | several | - | - | -
GMFLtex: Gemfibrozil diffusion extracellular to periplasm | Gemfibrozil [extracellular space] <-> Gemfibrozil [periplasm] | several | - | - | -
GSNtex: Guanosine diffusion extracellular to periplasm | Guanosine [extracellular space] <-> Guanosine [periplasm] | several | - | - | -
GSNt2rpp: Guanosine Transport in via Proton Symport Reversible, periplasmatic | Guanosine [periplasm] + H+ [periplasm] <-> Guanosine [cytosol] + H+ [cytosol] | several | - | - | -
GTACMPtex: glucuronide-thiomethyl-acetaminophen conjugate diffusion extracellular to periplasm | glucuronide-thiomethyl-acetaminophen conjugate [extracellular space] <-> glucuronide-thiomethyl-acetaminophen conjugate [periplasm] | several | - | - | -
GTACMPt2pp: Glucuronate transport in via proton symport glucuronide-thiomethyl-acetaminophen conjugate, periplasmatic | glucuronide-thiomethyl-acetaminophen conjugate [periplasm] + H+ [periplasm] -> glucuronide-thiomethyl-acetaminophen conjugate [cytosol] + H+ [cytosol] | several | - | - | -
H2Otex: Water diffusion extracellular to periplasm | H2O [extracellular space] <-> H2O [periplasm] | several | - | - | -
H2Otpp: H2O Transport via Diffusion, periplasmatic | H2O [periplasm] <-> H2O [cytosol] | several | - | - | -
H2tdpp: hydrogen transport, periplasmatic | Hydrogen [cytosol] <-> Hydrogen [periplasm] | several | - | - | -
H2tex: Hydrogen diffusion extracellular to periplasm | Hydrogen [extracellular space] <-> Hydrogen [periplasm] | several | - | - | -
HDCAtex: Hexadecanoate (n-C16:0) diffusion extracellular to periplasm | Hexadecanoate (n-C16:0) [extracellular space] <-> Hexadecanoate (n-C16:0) [periplasm] | several | - | - | -
HDCAt2pp: Hexadecanoate transport via proton symport, periplasmatic | H+ [periplasm] + Hexadecanoate (n-C16:0) [periplasm] -> H+ [cytosol] + Hexadecanoate (n-C16:0) [cytosol] | several | - | - | -
HEXStex: hexanesulfonate diffusion extracellular to periplasm | hexanesulfonate [extracellular space] <-> hexanesulfonate [periplasm] | several | - | - | -
HEXSabcpp: hexanesulfonate transport via ABC system, periplasmatic | ATP [cytosol] + H2O [cytosol] + hexanesulfonate [periplasm] -> ADP [cytosol] + H+ [cytosol] + hexanesulfonate [cytosol] + phosphate [cytosol] | several | - | - | -
HG2abcpp: Mercury (Hg+2) ABC transporter, periplasmatic | ATP [cytosol] + H2O [cytosol] + Hg2+ [cytosol] -> ADP [cytosol] + H+ [cytosol] + Hg2+ [periplasm] + phosphate [cytosol] | several | - | - | -
HG2tex: Hg2+ diffusion extracellular to periplasm | Hg2+ [extracellular space] <-> Hg2+ [periplasm] | several | - | - | -
HIS_Ltex: L-histidine diffusion extracellular to periplasm | L-histidine [extracellular space] <-> L-histidine [periplasm] | several | - | - | -
HISCAT1pp: Transport of L-Histidine by Y+ Transporter, periplasmatic | L-histidine [cytosol] <-> L-histidine [periplasm] | several | - | - | -
HISabcpp: L-histidine transport via ABC system, periplasmatic | ATP [cytosol] + H2O [cytosol] + L-histidine [periplasm] -> ADP [cytosol] + H+ [cytosol] + L-histidine [cytosol] + phosphate [cytosol] | several | 3.6.3.21 | - | -
HISt2pp: L histidine transport in via proton symport, periplasmatic | H+ [periplasm] + L-histidine [periplasm] -> H+ [cytosol] + L-histidine [cytosol] | several | - | - | -
HST_37_DIGLCtex: Hesperetin 3,7-Diglucuronide diffusion extracellular to periplasm | Hesperetin 3,7-Diglucuronide [extracellular space] <-> Hesperetin 3,7-Diglucuronide [periplasm] | several | - | - | -
HST_37_DIGLCt2pp: Glucuronate transport in via proton symport Hesperetin 3 7-Diglucuronide, periplasmatic | H+ [periplasm] + Hesperetin 3,7-Diglucuronide [periplasm] -> H+ [cytosol] + Hesperetin 3,7-Diglucuronide [cytosol] | several | - | - | -
HST_3GLC_7Stex: Hesperetin 3-O-Glucuronide 7-Sulfate diffusion extracellular to periplasm | Hesperetin 3-O-Glucuronide 7-Sulfate [extracellular space] <-> Hesperetin 3-O-Glucuronide 7-Sulfate [periplasm] | several | - | - | -
HST_3GLC_7St2pp: Glucuronate transport in via proton symport Hesperetin 3-O-Glucuronide 7-Sulfate, periplasmatic | H+ [periplasm] + Hesperetin 3-O-Glucuronide 7-Sulfate [periplasm] -> H+ [cytosol] + Hesperetin 3-O-Glucuronide 7-Sulfate [cytosol] | several | - | - | -
HST_3_GLCtex: Hesperetin 3-O-Glucuronide (Aglycone Of Hesperidin) diffusion extracellular to periplasm | Hesperetin 3-O-Glucuronide (Aglycone Of Hesperidin) [extracellular space] <-> Hesperetin 3-O-Glucuronide (Aglycone Of Hesperidin) [periplasm] | several | - | - | -
HST_3_GLCt2pp: Glucuronate transport in via proton symport Hesperetin 3-O-Glucuronide (Aglycone Of Hesperidin), periplasmatic | H+ [periplasm] + Hesperetin 3-O-Glucuronide (Aglycone Of Hesperidin) [periplasm] -> H+ [cytosol] + Hesperetin 3-O-Glucuronide (Aglycone Of Hesperidin) [cytosol] | several | - | - | -
HST_3_GLCtepp: beta-glucuronidase reaction product export Hesperetin 3-O-Glucuronide (Aglycone Of Hesperidin), periplasmatic | Hesperetin 3-O-Glucuronide (Aglycone Of Hesperidin) [cytosol] -> Hesperetin 3-O-Glucuronide (Aglycone Of Hesperidin) [periplasm] | several | - | - | -
HST_3_Stepp: beta-glucuronidase reaction product export Hesperetin 3-O-Sulfate, periplasmatic | Hesperetin 3-O-Sulfate [cytosol] -> Hesperetin 3-O-Sulfate [periplasm] | several | - | - | -
HST_3_Stex: Hesperetin 3-O-Sulfate diffusion extracellular to periplasm | Hesperetin 3-O-Sulfate [extracellular space] <-> Hesperetin 3-O-Sulfate [periplasm] | several | - | - | -
HST_7GLC_3Stex: Hesperetin 7-O-Glucuronide 3-Sulfate diffusion extracellular to periplasm | Hesperetin 7-O-Glucuronide 3-Sulfate [extracellular space] <-> Hesperetin 7-O-Glucuronide 3-Sulfate [periplasm] | several | - | - | -
HST_7GLC_3St2pp: Glucuronate transport in via proton symport Hesperetin 7-O-Glucuronide 3-Sulfate, periplasmatic | H+ [periplasm] + Hesperetin 7-O-Glucuronide 3-Sulfate [periplasm] -> H+ [cytosol] + Hesperetin 7-O-Glucuronide 3-Sulfate [cytosol] | several | - | - | -
HST_7_GLCtex: Hesperetin 7-O-Glucuronide (Aglycone Of Hesperidin) diffusion extracellular to periplasm | Hesperetin 7-O-Glucuronide (Aglycone Of Hesperidin) [extracellular space] <-> Hesperetin 7-O-Glucuronide (Aglycone Of Hesperidin) [periplasm] | several | - | - | -
HST_7_GLCt2pp: Glucuronate transport in via proton symport Hesperetin 7-O-Glucuronide (Aglycone Of Hesperidin), periplasmatic | H+ [periplasm] + Hesperetin 7-O-Glucuronide (Aglycone Of Hesperidin) [periplasm] -> H+ [cytosol] + Hesperetin 7-O-Glucuronide (Aglycone Of Hesperidin) [cytosol] | several | - | - | -
HST_7_GLCtepp: beta-glucuronidase reaction product export Hesperetin 7-O-Glucuronide (Aglycone Of Hesperidin), periplasmatic | Hesperetin 7-O-Glucuronide (Aglycone Of Hesperidin) [cytosol] -> Hesperetin 7-O-Glucuronide (Aglycone Of Hesperidin) [periplasm] | several | - | - | -
HST_7_Stepp: beta-glucuronidase reaction product export Hesperetin 7-O-Sulfate, periplasmatic | Hesperetin 7-O-Sulfate [cytosol] -> Hesperetin 7-O-Sulfate [periplasm] | several | - | - | -
HST_7_Stex: Hesperetin 7-O-Sulfate diffusion extracellular to periplasm | Hesperetin 7-O-Sulfate [extracellular space] <-> Hesperetin 7-O-Sulfate [periplasm] | several | - | - | -
HSTtepp: beta-glucuronidase reaction product export Hesperetin, periplasmatic | Hesperetin [cytosol] -> Hesperetin [periplasm] | several | - | - | -
HSTtex: Hesperetin diffusion extracellular to periplasm | Hesperetin [extracellular space] <-> Hesperetin [periplasm] | several | - | - | -
HXANtex: Hypoxanthine diffusion extracellular to periplasm | Hypoxanthine [extracellular space] <-> Hypoxanthine [periplasm] | several | - | - | -
HYXNtipp: Hypoxanthine transport irreversible, periplasmatic | Hypoxanthine [periplasm] -> Hypoxanthine [cytosol] | several | - | - | -
Htex: proton diffusion extracellular to periplasm | H+ [extracellular space] <-> H+ [periplasm] | several | - | - | -
IBUPGLUCtex: ibuprofen acyl glucuronide diffusion extracellular to periplasm | ibuprofen acyl glucuronide [extracellular space] <-> ibuprofen acyl glucuronide [periplasm] | several | - | - | -
IBUPGLUCt2pp: Glucuronate transport in via proton symport ibuprofen acyl glucuronide, periplasmatic | H+ [periplasm] + ibuprofen acyl glucuronide [periplasm] -> H+ [cytosol] + ibuprofen acyl glucuronide [cytosol] | several | - | - | -
IBUP_Stepp: beta-glucuronidase reaction product export ibuprofen-S, periplasmatic | ibuprofen-S [cytosol] -> ibuprofen-S [periplasm] | several | - | - | -
IBUP_Stex: ibuprofen-S diffusion extracellular to periplasm | ibuprofen-S [extracellular space] <-> ibuprofen-S [periplasm] | several | - | - | -
IDON_Ltex: L-Idonate diffusion extracellular to periplasm | L-Idonate [extracellular space] <-> L-Idonate [periplasm] | several | - | - | -
IDONt2rpp: L-idonate transport via proton symport, reversible, periplasmatic | H+ [periplasm] + L-Idonate [periplasm] <-> H+ [cytosol] + L-Idonate [cytosol] | several | 3.6.3 | - | -
ILE_Ltex: L-isoleucine diffusion extracellular to periplasm | L-isoleucine [extracellular space] <-> L-isoleucine [periplasm] | several | - | - | -
ILEabcpp: L-isoleucine transport via ABC system, periplasmatic | ATP [cytosol] + H2O [cytosol] + L-isoleucine [periplasm] -> ADP [cytosol] + H+ [cytosol] + L-isoleucine [cytosol] + phosphate [cytosol] | several | - | - | -
ILEt2rpp: L-isoleucine reversible transport via proton symport, periplasmatic | H+ [periplasm] + L-isoleucine [periplasm] <-> H+ [cytosol] + L-isoleucine [cytosol] | several | - | - | -
IMN_GLCtex: Indomethacin Glucuronide diffusion extracellular to periplasm | Indomethacin Glucuronide [extracellular space] <-> Indomethacin Glucuronide [periplasm] | several | - | - | -
IMN_GLCt2pp: Glucuronate transport in via proton symport Indomethacin Glucuronide, periplasmatic | H+ [periplasm] + Indomethacin Glucuronide [periplasm] -> H+ [cytosol] + Indomethacin Glucuronide [cytosol] | several | - | - | -
IMNtepp: beta-glucuronidase reaction product export Indomethacin, periplasmatic | Indomethacin [cytosol] -> Indomethacin [periplasm] | several | - | - | -
IMNtex: Indomethacin diffusion extracellular to periplasm | Indomethacin [extracellular space] <-> Indomethacin [periplasm] | several | - | - | -
IND3ACtex: indole-3-acetate diffusion extracellular to periplasm | indole-3-acetate [extracellular space] <-> indole-3-acetate [periplasm] | several | - | - | -
IND3ACt2rpp: Indole-3-acetate transport in via proton symport reversible, periplasmatic | H+ [periplasm] + indole-3-acetate [periplasm] <-> H+ [cytosol] + indole-3-acetate [cytosol] | several | - | - | -
INDOLEtex: Indole diffusion extracellular to periplasm | Indole [extracellular space] <-> Indole [periplasm] | several | - | - | -
INDOLEt2rpp: Indole transport via proton symport, reversible, periplasmatic | H+ [periplasm] + Indole [periplasm] <-> H+ [cytosol] + Indole [cytosol] | several | - | - | -
INStex: Inosine diffusion extracellular to periplasm | Inosine [extracellular space] <-> Inosine [periplasm] | several | - | - | -
INSt2pp: Inosine Transport in via Proton Symport, Reversible, periplasmatic | H+ [periplasm] + Inosine [periplasm] <-> H+ [cytosol] + Inosine [cytosol] | several | - | - | -
INV_M1tex: Indanyl Glucuronide M1 diffusion extracellular to periplasm | Indanyl Glucuronide M1 [extracellular space] <-> Indanyl Glucuronide M1 [periplasm] | several | - | - | -
INV_M1t2pp: Glucuronate transport in via proton symport Indanyl Glucuronide M1, periplasmatic | H+ [periplasm] + Indanyl Glucuronide M1 [periplasm] -> H+ [cytosol] + Indanyl Glucuronide M1 [cytosol] | several | - | - | -
INVtepp: beta-glucuronidase reaction product export Indinavir, periplasmatic | Indinavir [cytosol] -> Indinavir [periplasm] | several | - | - | -
INVtex: Indinavir diffusion extracellular to periplasm | Indinavir [extracellular space] <-> Indinavir [periplasm] | several | - | - | -
ISETACtex: Isethionic acid diffusion extracellular to periplasm | Isethionic acid [extracellular space] <-> Isethionic acid [periplasm] | several | - | - | -
ISETACabcpp: isethionate transport via ABC system, periplasmatic | ATP [cytosol] + H2O [cytosol] + Isethionic acid [periplasm] -> ADP [cytosol] + H+ [cytosol] + Isethionic acid [cytosol] + phosphate [cytosol] | several | - | - | -
ISNZDtex: Isoniazid diffusion extracellular to periplasm | Isoniazid [extracellular space] <-> Isoniazid [periplasm] | several | - | - | -
ISNZDppp: Isoniazid permease, periplasmatic | Isoniazid [periplasm] <-> Isoniazid [cytosol] | several | - | - | -
ISOSORBIDE_5MN_GLCtex: Isosorbide 5-Mononitrate 2-Beta-D-Glucuronide diffusion extracellular to periplasm | Isosorbide 5-Mononitrate 2-Beta-D-Glucuronide [extracellular space] <-> Isosorbide 5-Mononitrate 2-Beta-D-Glucuronide [periplasm] | several | - | - | -
ISOSORBIDE_5MN_GLCt2pp: Glucuronate transport in via proton symport Isosorbide 5-Mononitrate 2-Beta-D-Glucuronide, periplasmatic | H+ [periplasm] + Isosorbide 5-Mononitrate 2-Beta-D-Glucuronide [periplasm] -> H+ [cytosol] + Isosorbide 5-Mononitrate 2-Beta-D-Glucuronide [cytosol] | several | - | - | -
ISOSORBIDE_5MNtepp: beta-glucuronidase reaction product export Isosorbide 5-Mononitrate, periplasmatic | Isosorbide 5-Mononitrate [cytosol] -> Isosorbide 5-Mononitrate [periplasm] | several | - | - | -
ISOSORBIDE_5MNtex: Isosorbide 5-Mononitrate  diffusion extracellular to periplasm | Isosorbide 5-Mononitrate [extracellular space] <-> Isosorbide 5-Mononitrate [periplasm] | several | - | - | -
KPROFEN_GLCtex: Ketoprofen Glucuronide diffusion extracellular to periplasm | Ketoprofen Glucuronide [extracellular space] <-> Ketoprofen Glucuronide [periplasm] | several | - | - | -
KPROFEN_GLCt2pp: Glucuronate transport in via proton symport Ketoprofen Glucuronide, periplasmatic | H+ [periplasm] + Ketoprofen Glucuronide [periplasm] -> H+ [cytosol] + Ketoprofen Glucuronide [cytosol] | several | - | - | -
KPROFENtepp: beta-glucuronidase reaction product export Ketoprofen (2-(3-Benzoylphenyl)Propionic Acid), periplasmatic | Ketoprofen (2-(3-Benzoylphenyl)Propionic Acid) [cytosol] -> Ketoprofen (2-(3-Benzoylphenyl)Propionic Acid) [periplasm] | several | - | - | -
KPROFENtex: Ketoprofen (2-(3-Benzoylphenyl)Propionic Acid) diffusion extracellular to periplasm | Ketoprofen (2-(3-Benzoylphenyl)Propionic Acid) [extracellular space] <-> Ketoprofen (2-(3-Benzoylphenyl)Propionic Acid) [periplasm] | several | - | - | -
Ktex: potassium diffusion extracellular to periplasm | potassium [extracellular space] <-> potassium [periplasm] | several | - | - | -
Kt1rpp: potassium transport via uniport reversible (facilitated diffusion), periplasmatic | potassium [periplasm] <-> potassium [cytosol] | several | - | - | -
Kt3pp: potassium proton antiporter irreversible, periplasmatic | H+ [periplasm] + potassium [cytosol] -> H+ [cytosol] + potassium [periplasm] | several | - | - | -
LACTLtex: Lactulose diffusion extracellular to periplasm | Lactulose [extracellular space] <-> Lactulose [periplasm] | several | - | - | -
LACTLtpp: Lactulose transport via proton symport, periplasmatic | H+ [periplasm] + Lactulose [periplasm] <-> H+ [cytosol] + Lactulose [cytosol] | several | - | - | -
LAC_Dtex: D-lactate diffusion extracellular to periplasm | D-lactate [extracellular space] <-> D-lactate [periplasm] | several | - | - | -
D_LACt2pp: D-Lactate Transport via Proton Symport, periplasmatic | H+ [periplasm] + D-lactate [periplasm] <-> H+ [cytosol] + D-lactate [cytosol] | several | - | - | -
LAC_Ltex: L-lactate diffusion extracellular to periplasm | L-lactate [extracellular space] <-> L-lactate [periplasm] | several | - | - | -
L_LACt2rpp: L-Lactate Reversible Transport via Proton Symport, periplasmatic | H+ [periplasm] + L-lactate [periplasm] <-> H+ [cytosol] + L-lactate [cytosol] | several | - | - | -
LCTStex: Lactose diffusion extracellular to periplasm | Lactose [extracellular space] <-> Lactose [periplasm] | several | - | - | -
LCTSabcpp: lactose transport via ABC system (import), periplasmatic | ATP [cytosol] + H2O [cytosol] + Lactose [periplasm] -> ADP [cytosol] + H+ [cytosol] + Lactose [cytosol] + phosphate [cytosol] | several | - | - | -
LCTStpp: Lactose transport via proton symport, periplasmatic | H+ [periplasm] + Lactose [periplasm] <-> H+ [cytosol] + Lactose [cytosol] | several | - | - | -
LCYSTtex: L-cysteate(1-) diffusion extracellular to periplasm | L-cysteate(1-) [extracellular space] <-> L-cysteate(1-) [periplasm] | several | - | - | -
LCYSTabcpp: L-cysteate transport via ABC system, periplasmatic | L-cysteate(1-) [periplasm] + ATP [cytosol] + H2O [cytosol] -> L-cysteate(1-) [cytosol] + ADP [cytosol] + H+ [cytosol] + phosphate [cytosol] | several | - | - | -
LEU_Ltex: L-leucine diffusion extracellular to periplasm | L-leucine [extracellular space] <-> L-leucine [periplasm] | several | - | - | -
LEUabcpp: L-leucine transport via ABC system, periplasmatic | ATP [cytosol] + H2O [cytosol] + L-leucine [periplasm] -> ADP [cytosol] + H+ [cytosol] + L-leucine [cytosol] + phosphate [cytosol] | several | - | - | -
LEUt2rpp: L-leucine reversible transport via proton symport, periplasmatic | H+ [periplasm] + L-leucine [periplasm] <-> H+ [cytosol] + L-leucine [cytosol] | several | - | - | -
LST4EXPtepp: beta-glucuronidase reaction product export Losartan-E3174/ losartan-M6, periplasmatic | Losartan-E3174/ losartan-M6 [cytosol] -> Losartan-E3174/ losartan-M6 [periplasm] | several | - | - | -
LST4EXPtex: Losartan-E3174/ losartan-M6 diffusion extracellular to periplasm | Losartan-E3174/ losartan-M6 [extracellular space] <-> Losartan-E3174/ losartan-M6 [periplasm] | several | - | - | -
LSTN1GLUCtex: Losartan-N1-glucuronide diffusion extracellular to periplasm | Losartan-N1-glucuronide [extracellular space] <-> Losartan-N1-glucuronide [periplasm] | several | - | - | -
LSTN1GLUCt2pp: Glucuronate transport in via proton symport Losartan-N1-glucuronide, periplasmatic | H+ [periplasm] + Losartan-N1-glucuronide [periplasm] -> H+ [cytosol] + Losartan-N1-glucuronide [cytosol] | several | - | - | -
LSTNM4tex: Losartan-M4 (glucuronide derivative) diffusion extracellular to periplasm | Losartan-M4 (glucuronide derivative) [extracellular space] <-> Losartan-M4 (glucuronide derivative) [periplasm] | several | - | - | -
LSTNM4t2pp: Glucuronate transport in via proton symport Losartan-M4 (glucuronide derivative), periplasmatic | H+ [periplasm] + Losartan-M4 (glucuronide derivative) [periplasm] -> H+ [cytosol] + Losartan-M4 (glucuronide derivative) [cytosol] | several | - | - | -
LSTNM7tex: Losartan-N2-glucuronide / Losartan-M7 diffusion extracellular to periplasm | Losartan-N2-glucuronide / Losartan-M7 [extracellular space] <-> Losartan-N2-glucuronide / Losartan-M7 [periplasm] | several | - | - | -
LSTNM7t2pp: Glucuronate transport in via proton symport Losartan-N2-glucuronide / Losartan-M7, periplasmatic | H+ [periplasm] + Losartan-N2-glucuronide / Losartan-M7 [periplasm] -> H+ [cytosol] + Losartan-N2-glucuronide / Losartan-M7 [cytosol] | several | - | - | -
LSTNtepp: beta-glucuronidase reaction product export Losartan, periplasmatic | Losartan [cytosol] -> Losartan [periplasm] | several | - | - | -
LSTNtex: Losartan diffusion extracellular to periplasm | Losartan [extracellular space] <-> Losartan [periplasm] | several | - | - | -
M01989tex: Glycodeoxycholic Acid diffusion extracellular to periplasm | Glycodeoxycholic Acid [extracellular space] <-> Glycodeoxycholic Acid [periplasm] | several | - | - | -
MALTHXtex: Maltohexaose diffusion extracellular to periplasm | Maltohexaose [extracellular space] <-> Maltohexaose [periplasm] | several | - | - | -
MALTHXabcpp: maltohexaose transport via ABC system, periplasmatic | ATP [cytosol] + H2O [cytosol] + Maltohexaose [periplasm] -> ADP [cytosol] + H+ [cytosol] + Maltohexaose [cytosol] + phosphate [cytosol] | several | - | - | -
MALTTRtex: maltotriose diffusion extracellular to periplasm | maltotriose [extracellular space] <-> maltotriose [periplasm] | several | - | - | -
MALTTRabcpp: Maltotriose transport via ABC system, periplasmatic | ATP [cytosol] + H2O [cytosol] + maltotriose [periplasm] -> ADP [cytosol] + H+ [cytosol] + maltotriose [cytosol] + phosphate [cytosol] | several | 3.6.3 | - | -
MALTtex: Maltose diffusion extracellular to periplasm | Maltose [extracellular space] <-> Maltose [periplasm] | several | - | - | -
MALTabcpp: maltose transport via ABC system, periplasmatic | ATP [cytosol] + H2O [cytosol] + Maltose [periplasm] -> ADP [cytosol] + H+ [cytosol] + Maltose [cytosol] + phosphate [cytosol] | several | 3.6.3.19 | - | -
MALTptspp: maltose transport via PEP:Pyr PTS, periplasmatic | Maltose [periplasm] + Phosphoenolpyruvate [cytosol] -> Maltose 6-phosphate [cytosol] + Pyruvate [cytosol] | several | - | - | -
MAL_Ltex: (S)-malate(2-) diffusion extracellular to periplasm | L-malate [extracellular space] <-> L-malate [periplasm] | several | - | - | -
MALt2_2pp: Malate transport via proton symport (2 H), periplasmatic | 2 H+ [periplasm] + L-malate [periplasm] -> 2 H+ [cytosol] + L-malate [cytosol] | several | - | - | -
MALt2rpp: L-malate reversible transport via proton symport, periplasmatic | H+ [periplasm] + L-malate [periplasm] <-> H+ [cytosol] + L-malate [cytosol] | several | - | - | -
MAN6Ptex: D-Mannose 6-phosphate diffusion extracellular to periplasm | D-Mannose 6-phosphate [extracellular space] <-> D-Mannose 6-phosphate [periplasm] | several | - | - | -
MAN6Pt6_2pp: Mannose-6-phosphate transport via phosphate antiport, periplasmatic | D-Mannose 6-phosphate [periplasm] + 2 phosphate [cytosol] -> D-Mannose 6-phosphate [cytosol] + 2 phosphate [periplasm] | several | - | - | -
MANTRtex: mannotriose (beta-1,4) diffusion extracellular to periplasm | mannotriose (beta-1,4) [extracellular space] <-> mannotriose (beta-1,4) [periplasm] | several | - | - | -
MANTRabcpp: mannotriose transport via ABC transporter, periplasmatic | ATP [cytosol] + H2O [cytosol] + mannotriose (beta-1,4) [periplasm] -> ADP [cytosol] + H+ [cytosol] + mannotriose (beta-1,4) [cytosol] + phosphate [cytosol] | several | - | - | -
MANtex: D-Mannose diffusion extracellular to periplasm | D-Mannose [extracellular space] <-> D-Mannose [periplasm] | several | - | - | -
MANabcpp: mannose transport via ABC transporter, periplasmatic | ATP [cytosol] + H2O [cytosol] + D-Mannose [periplasm] -> ADP [cytosol] + H+ [cytosol] + D-Mannose [cytosol] + phosphate [cytosol] | several | - | - | -
MANptspp: D-mannose transport via PEP:Pyr PTS, periplasmatic | D-Mannose [periplasm] + Phosphoenolpyruvate [cytosol] -> D-Mannose 6-phosphate [cytosol] + Pyruvate [cytosol] | several | - | - | -
MDZGLCtex: Midazolam-Glucuronide diffusion extracellular to periplasm | Midazolam-Glucuronide [extracellular space] <-> Midazolam-Glucuronide [periplasm] | several | - | - | -
MDZGLCt2pp: Glucuronate transport in via proton symport Midazolam-glucuronide, periplasmatic | H+ [periplasm] + Midazolam-Glucuronide [periplasm] -> H+ [cytosol] + Midazolam-Glucuronide [cytosol] | several | - | - | -
MDZ_GLCtex: Midazolam Glucuronide diffusion extracellular to periplasm | Midazolam Glucuronide [extracellular space] <-> Midazolam Glucuronide [periplasm] | several | - | - | -
MDZ_GLCt2pp: Glucuronate transport in via proton symport Midazolam Glucuronide, periplasmatic | H+ [periplasm] + Midazolam Glucuronide [periplasm] -> H+ [cytosol] + Midazolam Glucuronide [cytosol] | several | - | - | -
MDZtepp: beta-glucuronidase reaction product export Midazolam, periplasmatic | Midazolam [cytosol] -> Midazolam [periplasm] | several | - | - | -
MDZtex: Midazolam diffusion extracellular to periplasm | Midazolam [extracellular space] <-> Midazolam [periplasm] | several | - | - | -
MELIBtex: Melibiose diffusion extracellular to periplasm | Melibiose [extracellular space] <-> Melibiose [periplasm] | several | - | - | -
MELIBt2rpp: Melibiose transport in via symport, reversible, periplasmatic | H+ [periplasm] + Melibiose [periplasm] <-> H+ [cytosol] + Melibiose [cytosol] | several | - | - | -
MEOHtex: methanol diffusion extracellular to periplasm | methanol [extracellular space] <-> methanol [periplasm] | several | - | - | -
MEOHt2pp: Methanol Diffusion, periplasmatic | methanol [periplasm] <-> methanol [cytosol] | several | - | - | -
METALAtex: L-methionyl-L-alanine diffusion extracellular to periplasm | L-methionyl-L-alanine [extracellular space] <-> L-methionyl-L-alanine [periplasm] | several | - | - | -
METALAabcpp: L-methionyl-L-alanine transport via ABC system, periplasmatic | ATP [cytosol] + H2O [cytosol] + L-methionyl-L-alanine [periplasm] -> ADP [cytosol] + H+ [cytosol] + L-methionyl-L-alanine [cytosol] + phosphate [cytosol] | several | - | - | -
METSOX_R_Ltex: L-methionine-R-sulfoxide diffusion extracellular to periplasm | L-methionine-R-sulfoxide [extracellular space] <-> L-methionine-R-sulfoxide [periplasm] | several | - | - | -
METSOX2abcpp: L-methionine R-oxide transport via ABC system, periplasmatic | ATP [cytosol] + H2O [cytosol] + L-methionine-R-sulfoxide [periplasm] -> ADP [cytosol] + H+ [cytosol] + L-methionine-R-sulfoxide [cytosol] + phosphate [cytosol] | several | - | - | -
METSOX_S_Ltex: L-Methionine Sulfoxide diffusion extracellular to periplasm | L-Methionine Sulfoxide [extracellular space] <-> L-Methionine Sulfoxide [periplasm] | several | - | - | -
METSOX1abcpp: L-methionine S-oxide transport via ABC system, periplasmatic | ATP [cytosol] + H2O [cytosol] + L-Methionine Sulfoxide [periplasm] -> ADP [cytosol] + H+ [cytosol] + L-Methionine Sulfoxide [cytosol] + phosphate [cytosol] | several | - | - | -
MET_Dtex: D-Methionine diffusion extracellular to periplasm | D-Methionine [extracellular space] <-> D-Methionine [periplasm] | several | - | - | -
METDabcpp: D-methionine transport via ABC system, periplasmatic | ATP [cytosol] + H2O [cytosol] + D-Methionine [periplasm] -> ADP [cytosol] + H+ [cytosol] + D-Methionine [cytosol] + phosphate [cytosol] | several | - | - | -
MET_Ltex: L-methionine diffusion extracellular to periplasm | L-methionine [extracellular space] <-> L-methionine [periplasm] | several | - | - | -
METabcpp: L-methionine transport via ABC system, periplasmatic | ATP [cytosol] + H2O [cytosol] + L-methionine [periplasm] -> ADP [cytosol] + H+ [cytosol] + L-methionine [cytosol] + phosphate [cytosol] | several | - | - | -
MG2tex: magnesium diffusion extracellular to periplasm | magnesium [extracellular space] <-> magnesium [periplasm] | several | - | - | -
MG2abcpp: magnesium transport via ABC system, periplasmatic | ATP [cytosol] + H2O [cytosol] + magnesium [periplasm] -> ADP [cytosol] + H+ [cytosol] + magnesium [cytosol] + phosphate [cytosol] | several | - | - | -
MGt5pp: magnesium transport in/out via permease (no H+), periplasmatic | magnesium [cytosol] <-> magnesium [periplasm] | several | - | - | -
MISO_GLCtex: Misonidazole Glucuronide diffusion extracellular to periplasm | Misonidazole Glucuronide [extracellular space] <-> Misonidazole Glucuronide [periplasm] | several | - | - | -
MISO_GLCt2pp: Glucuronate transport in via proton symport Misonidazole Glucuronide, periplasmatic | H+ [periplasm] + Misonidazole Glucuronide [periplasm] -> H+ [cytosol] + Misonidazole Glucuronide [cytosol] | several | - | - | -
MISOtepp: beta-glucuronidase reaction product export Misonidazole, periplasmatic | Misonidazole [cytosol] -> Misonidazole [periplasm] | several | - | - | -
MISOtex: Misonidazole diffusion extracellular to periplasm | Misonidazole [extracellular space] <-> Misonidazole [periplasm] | several | - | - | -
MK8tpp: Menaquinone Secretion/ Uptake (Menaquinone 8), periplasmatic | Menaquinone 8 [cytosol] <-> Menaquinone 8 [periplasm] | several | - | - | -
MQN8tex: Menaquinone 8 diffusion extracellular to periplasm | Menaquinone 8 [extracellular space] <-> Menaquinone 8 [periplasm] | several | - | - | -
MN2tex: Mn2+ diffusion extracellular to periplasm | Mn2+ [extracellular space] <-> Mn2+ [periplasm] | several | - | - | -
MNt2pp: manganese transport in via proton symport, periplasmatic | H+ [periplasm] + Mn2+ [periplasm] -> H+ [cytosol] + Mn2+ [cytosol] | several | - | - | -
MNLtex: D-Mannitol diffusion extracellular to periplasm | D-Mannitol [extracellular space] <-> D-Mannitol [periplasm] | several | - | - | -
MNLptspp: mannitol transport via PEP:Pyr PTS, periplasmatic | D-Mannitol [periplasm] + Phosphoenolpyruvate [cytosol] -> D-Mannitol 1-phosphate [cytosol] + Pyruvate [cytosol] | several | - | - | -